# Biotin metabolism - Microbacterium sp. RG1
KEGG pathway mice00780
Organism: Microbacterium sp. RG1 (Prokaryotes > Bacteria > Actinomycetota > Microbacterium)
Genes are placed on KEGG's reference pathway by orthology. The organism may not use every step.
Only part of this genome's gene assignments is listed here.
Class: Metabolism > Metabolism of cofactors and vitamins

Biotin (vitamin H or vitamin B7) is the essential cofactor of biotin-dependent carboxylases, such as pyruvate carboxylase and acetyl-CoA carboxylase. Mammals cannot synthesize biotin, while in bacteria, fungi, and plants it is synthesized from pimelate thioester through different pathways. In E. coli and many organisms, pimelate thioester is derived from malonyl-ACP. The pathway starts with the methylation to malonyl-ACP methyl ester, followed by the fatty acid chain elongation cycle to form pimeloyl-ACP methyl ester, which is then demethylated to form pimeloyl-ACP. Pimeloyl-ACP is converted to biotin through the final four steps in the biotin bicyclic ring assembly, which are conserved among biotin-producing organisms. In B. subtilis, biotin is derived from pimeloyl-ACP formed by oxidative cleavage of long-chain acyl-ACPs. Some bacteria synthesize biotin from pimeloyl-CoA derived from pimelate. Biotin is covalently attached to biotin-dependent carboxylase by biotin protein ligase, also known as holocarboxylase synthase in mammals, to form an active holocarboxylase. After degradation of the biotinylated carboxylase into biocytin, it is further degraded by biotinidase to release free biotin, which is recycled in holocarboxylase synthesis. Biotin is catabolized by beta-oxidation of the valeric acid side chain or oxidation of sulfur in the heterocyclic ring.

Reactions:
* 3-Ketoglutaryl-[acp] methyl ester => 3-Hydroxyglutaryl-[acp] methyl ester. 3-Ketoglutaryl-[acp] methyl ester + NADPH + H+ <=> 3-Hydroxyglutaryl-[acp] methyl ester + NADP+ (R10116, EC 1.1.1.100). Catalysed by 3-oxoacyl-[acyl-carrier protein] reductase: EHF32_04640.
* 3-Ketopimeloyl-[acp] methyl ester => 3-Hydroxypimeloyl-[acp] methyl ester. 3-Ketopimeloyl-[acp] methyl ester + NADPH + H+ <=> 3-Hydroxypimeloyl-[acp] methyl ester + NADP+ (R10120, EC 1.1.1.100). Catalysed by 3-oxoacyl-[acyl-carrier protein] reductase: EHF32_04640.
